One subsystem of Path2Models BMID000000142216, a genome-scale metabolic model of Streptomyces davawensis JCM 4913: 9 reactions and 13 genes.
The model assigns no subsystems; reactions are grouped by the KEGG pathway of their KEGG reaction, so a group may be only a fragment of its pathway. Arrows are two-way because the pipeline did not curate directions.

reaction | equation | compartment | EC | gene rule | PMID
D-Ribulose-5-phosphate 3-epimerase | D-xylulose 5-phosphate(2-) <=> D-ribulose 5-phosphate(2-) | intracellular | 5.1.3.1 | BN159_7119 | -
ATP:D-xylulose 5-phosphotransferase | H(+) + D-xylulose 5-phosphate(2-) + ADP <=> ATP + D-Xylulose | intracellular | 2.7.1.17 | BN159_5861 or BN159_7450 | -
D-xylose aldose-ketose-isomerase | D-xylose <=> D-Xylulose | intracellular | 5.3.1.5 | BN159_7451 | -
UTP:alpha-D-glucose-1-phosphate uridylyltransferase | H(+) + diphosphate(3-) + UDP-D-glucose(2-) <=> H(+) + UTP (3-) + alpha-D-glucose 1-phosphate(2-) | intracellular | 2.7.7.9 | BN159_5086 | -
Pectin pectylhydrolase | H2O + a pectin <=> methanol + Pectate | intracellular | 3.1.1.11 | BN159_6623 or BN159_6624 | -
(1->4)-alpha-D-galacturonan reducing-end-disaccharide-lyase | 4-(4-deoxy-alpha-D-gluc-4-enuronosyl)-D-galacturonate + Pectate <=> Pectate | intracellular | 4.2.2.2, 4.2.2.9 | BN159_6622 | -
ATP:L-xylulose 1-phosphotransferase | ATP + L-Xylulose <=> ADP + L-Xylulose 1-phosphate | intracellular | 2.7.1.5 | BN159_1129 | -
UDP-glucose:NAD+ 6-oxidoreductase | H2O + UDP-D-glucose(2-) + 2 NAD(+) <=> 3 H(+) + 2 NADH(2-) + UDP-alpha-D-glucuronate(3-) | intracellular | 1.1.1.22 | BN159_0695 or BN159_5239 | -
2-Dehydro-3-deoxy-D-gluconate:NAD+ 5-oxidoreductase | H(+) + NADH(2-) + 3-deoxy-D-glycero-hexo-2,5-diulosonate <=> 2-dehydro-3-deoxy-D-gluconate + NAD(+) | intracellular | 1.1.1.125, 1.1.1.127 | BN159_1632 or BN159_1651 | -

Subsystem: Pentose and glucuronate interconversions